One subsystem of AGORA2 Helicobacter pylori GAM42Ai, a genome-scale metabolic model of Helicobacter pylori GAM42Ai, version 2.01: 6 reactions and 6 genes.
Reactions are grouped by the subsystem they have in other AGORA2 strains.

reaction | equation | compartment | EC | gene rule | PMID
ATP synthase (four protons for one ATP), periplasmatic | ADP [cytoplasm] + 4 H+ [periplasm] + phosphate [cytoplasm] → ATP [cytoplasm] + H2O [cytoplasm] + 3 H+ [cytoplasm] | several | - | - | -
cytochrome-c oxidase (2 protons) | 2 Ferrocytochrome C + 2 H+ + 0.5 O2 → 2 Ferricytochrome c + H2O | cytoplasm | 1.9.3.1 | HMPREF1424_RS07065 or HMPREF1424_RS07060 or HMPREF1424_RS07055 or HMPREF1424_RS07050 | -
Cytochrome oxidase, proton pump (Menaquinol), periplasmatic | 4 H+ [cytoplasm] + Menaquinol 8 [cytoplasm] + 0.5 O2 [cytoplasm] → H2O [cytoplasm] + 4 H+ [periplasm] + Menaquinone 8 [cytoplasm] | several | - | - | -
Fe2 NAD oxidoreductase | 2 Fe2+ + H+ + NAD+ ⇌ 2 Fe3+ + NADH | cytoplasm | - | HMPREF1424_RS07720 | -
flavin reductase (NAD) | H+ + NADH + Riboflavin → NAD+ + Reduced riboflavin | cytoplasm | 1.5.1.36, 1.5.1.41 | HMPREF1424_RS03405 | -
NADH dehydrogenase (ubiquinone-8 & 3.5 protons), periplasmatic | 4.5 H+ [cytoplasm] + NADH [cytoplasm] + Ubiquinone-8 [cytoplasm] → 3.5 H+ [periplasm] + NAD+ [cytoplasm] + Ubiquinol-8 [cytoplasm] | several | - | - | -

Genes: HMPREF1424_RS07065, HMPREF1424_RS07060, HMPREF1424_RS07055, HMPREF1424_RS07050, HMPREF1424_RS07720, HMPREF1424_RS03405

Subsystem: Respiration